Vitamin b6 metabolism in Saccharomyces cerevisiae S288C
Subsystem of Model Exported from COBRA Toolbox (hongzhonglu/yeast_GEM_multi_omics_analysis), a genome-scale metabolic model of Saccharomyces cerevisiae S288C. It holds 5 reactions and 1 gene.

reaction | equation | compartment | EC | gene rule | PMID
r_0954: pyridoxamine 5'-phosphate oxidase | H2O + oxygen + pyridoxamine 5'-phosphate => ammonium + hydrogen peroxide + pyridoxal 5'-phosphate | cytoplasm | - | PDX3 | -
r_0955: pyridoxine 5'-phosphate oxidase | oxygen + pyridoxine 5'-phosphate => hydrogen peroxide + pyridoxal 5'-phosphate | cytoplasm | - | PDX3 | -
r_0956: pyridoxine oxidase | oxygen + pyridoxine => hydrogen peroxide + pyridoxal | cytoplasm | - | PDX3 | -
r_0953: pyridoxal oxidase | ammonium + 2 H2O + 0.5 oxygen + pyridoxal => 2 hydrogen peroxide + pyridoxamine | cytoplasm | - | PDX3 | -
r_2027: pyridoxamine phosphatase | H2O + pyridoxamine 5'-phosphate => phosphate + pyridoxamine | cytoplasm | - | - | -